Cardiolipin Biosynthesis CL(18:1(9Z)/20:4(5Z,8Z,11Z,14Z)/20:4(5Z,8Z,11Z,14Z)/22:5(7Z,10Z,13Z,16Z,19Z)) (SMP0029146, PW030023)

Organism: Homo sapiens
Category: Metabolic

Steps:
1. NADH + Dihydroxyacetone phosphate + Hydrogen Ion => NAD + Glycerol 3-phosphate; catalyst: Glycerol-3-phosphate dehydrogenase [NAD(+)], cytoplasmic (GPD1)
2. Oleoyl-CoA + Glycerol 3-phosphate => Coenzyme A + LPA(18:1(9Z)/0:0); catalyst: Glycerol-3-phosphate acyltransferase 1, mitochondrial (GPAM)
3. LPA(18:1(9Z)/0:0) + Arachidonyl-CoA => PA(18:1(9Z)/20:4(5Z,8Z,11Z,14Z)) + Coenzyme A; catalyst: 1-acyl-sn-glycerol-3-phosphate acyltransferase epsilon (AGPAT5)
4. PA(18:1(9Z)/20:4(5Z,8Z,11Z,14Z)) + Cytidine triphosphate => CDP-DG(18:1(9Z)/20:4(5Z,8Z,11Z,14Z)) + Pyrophosphate; catalyst: Phosphatidate cytidylyltransferase 2 (CDS2); EC 2.7.7.41
5. CDP-DG(18:1(9Z)/20:4(5Z,8Z,11Z,14Z)) + Glycerol 3-phosphate => Cytidine monophosphate + PGP(18:1(9Z)/20:4(5Z,8Z,11Z,14Z)); catalyst: CDP-diacylglycerol--glycerol-3-phosphate 3-phosphatidyltransferase, mitochondrial (PGS1); EC 2.7.8.5
6. Water + PGP(18:1(9Z)/20:4(5Z,8Z,11Z,14Z)) => Phosphate + PG(18:1(9Z)/20:4(5Z,8Z,11Z,14Z)); catalyst: Phosphatidylglycerophosphatase and protein-tyrosine phosphatase 1 (PTPMT1)
7. CDP-DG(20:4(5Z,8Z,11Z,14Z)/22:5(7Z,10Z,13Z,16Z,19Z)) + PG(18:1(9Z)/20:4(5Z,8Z,11Z,14Z)) => Cytidine monophosphate + CL(18:1(9Z)/20:4(5Z,8Z,11Z,14Z)/20:4(5Z,8Z,11Z,14Z)/22:5(7Z,10Z,13Z,16Z,19Z)); catalyst: Cardiolipin synthase (CRLS1)

Linked pathways:
Glycolysis via Dihydroxyacetone phosphate

Proteins:
Phosphatidate cytidylyltransferase 2 (CDS2, O95674); Cardiolipin synthase (CRLS1, Q9UJA2); CDP-diacylglycerol--glycerol-3-phosphate 3-phosphatidyltransferase, mitochondrial (PGS1, Q32NB8); Glycerol-3-phosphate acyltransferase 1, mitochondrial (GPAM, Q9HCL2); Glycerol-3-phosphate dehydrogenase [NAD(+)], cytoplasmic (GPD1, P21695); Phosphatidylglycerophosphatase and protein-tyrosine phosphatase 1 (PTPMT1, Q8WUK0); 1-acyl-sn-glycerol-3-phosphate acyltransferase epsilon (AGPAT5, Q9NUQ2)

Metabolites:
Arachidonyl-CoA; CDP-DG(18:1(9Z)/20:4(5Z,8Z,11Z,14Z)); CDP-DG(20:4(5Z,8Z,11Z,14Z)/22:5(7Z,10Z,13Z,16Z,19Z)); CL(18:1(9Z)/20:4(5Z,8Z,11Z,14Z)/20:4(5Z,8Z,11Z,14Z)/22:5(7Z,10Z,13Z,16Z,19Z)); Coenzyme A; Cytidine monophosphate; Cytidine triphosphate; Dihydroxyacetone phosphate; Glycerol 3-phosphate; Hydrogen Ion; LPA(18:1(9Z)/0:0); NAD; NADH; Oleoyl-CoA; PA(18:1(9Z)/20:4(5Z,8Z,11Z,14Z)); PG(18:1(9Z)/20:4(5Z,8Z,11Z,14Z)); PGP(18:1(9Z)/20:4(5Z,8Z,11Z,14Z)); Phosphate; Pyrophosphate; Water

Description:
Cardiolipin (CL) is an important component of the inner mitochondrial membrane where it constitutes about 20% of the total lipid composition. It is essential for the optimal function of numerous enzymes that are involved in mitochondrial energy metabolism. (Wikipedia) Cardiolipin biosynthesis occurs mainly in the mitochondria, but there also exists an alternative synthesis route for CDP-diacylglycerol that takes place in the endoplasmic reticulum. This second route may supplement this pathway. All membrane-localized enzymes are coloured dark green in the image. First, dihydroxyacetone phosphate (or glycerone phosphate) from glycolysis is used by the cytosolic enzyme glycerol-3-phosphate dehydrogenase [NAD(+)] to synthesize sn-glycerol 3-phosphate. Second, the mitochondrial outer membrane enzyme glycerol-3-phosphate acyltransferase esterifies an acyl-group to the sn-1 position of sn-glycerol 3-phosphate to form 1-acyl-sn-glycerol 3-phosphate (lysophosphatidic acid or LPA). Third, the enzyme 1-acyl-sn-glycerol-3-phosphate acyltransferase converts LPA into phosphatidic acid (PA or 1,2-diacyl-sn-glycerol 3-phosphate) by esterifying an acyl-group to the sn-2 position of the glycerol backbone. PA is then transferred to the inner mitochondrial membrane to continue cardiolipin synthesis. Fourth, magnesium-dependent phosphatidate cytidylyltransferase catalyzes the conversion of PA into CDP-diacylglycerol. Fifth, CDP-diacylglycerol--glycerol-3-phosphate 3-phosphatidyltransferase synthesizes phosphatidylglycerophosphate (PGP). Sixth, phosphatidylglycerophosphatase and protein-tyrosine phosphatase dephosphorylates PGP to form phosphatidylglycerol (PG). Last, cardiolipin synthase catalyzes the synthesis of cardiolipin by transferring a phosphatidyl group from a second CDP-diacylglycerol to PG. It requires a divalent metal cation cofactor.

References:
PMID 16678169, PMID 21173190, PMID 22409430, PMID 18238778, PMID 16460752, PMID 24549054, PMID 7772607, PMID 14702039, PMID 17974005